One subsystem of MG1363_20190628 (pcLactis), a genome-scale metabolic model of Lactococcus cremoris subsp. cremoris MG1363: 88 reactions and 127 genes.

reaction | equation | compartment | EC | gene rule | PMID
glycerol transport via uniport facilitated diffusion | Glycerol [cytosol] => Glycerol [extracellular space] | several | - | glpF2 or glpF3 or llmg_0870 | -
D glucose transport via PEPPyr PTS | Phosphoenolpyruvate [cytosol] + D-Glucose [extracellular space] => D Glucose 6 phosphate [cytosol] + Pyruvate [cytosol] | several | - | (ptcC and ptcA and ptcB and ptsI and ptsH) or (ptnD and ptnC and ptnAB and ptsH) | -
Sodium proton antiporter (H:NA is 1.5) | 2 Sodium [cytosol] + 3 H [extracellular space] => 3 H [cytosol] + 2 Sodium [extracellular space] | several | - | nha | -
mannitol transport via PEPPyr PTS | Phosphoenolpyruvate [cytosol] + D_Mannitol [extracellular space] => Pyruvate [cytosol] + D Mannitol 1 phosphate [cytosol] | several | - | mtlF and mtlA and ptsI and ptsH | -
sucrose transport via PEPPyr PTS | Phosphoenolpyruvate [cytosol] + Sucrose [extracellular space] => Pyruvate [cytosol] + Sucrose 6-phosphate [cytosol] | several | - | (llmg_1426 and ptsI and ptsH) or (ptsI and ptsH) | -
Arsenite transporter via uniport | Arsenite [cytosol] => Arsenite [extracellular space] | several | - | llmg_1250 | -
spermidine transport via ABC system | Spermidine [extracellular space] + H2O [cytosol] + ATP [cytosol] => Phosphate [cytosol] + Spermidine [cytosol] + ADP [cytosol] + H [cytosol] | several | 3.6.3.31 | potD and potC and potB and potA | -
Dipeptide transport via ABC system  gly pro L | H2O [cytosol] + Gly pro L [extracellular space] + ATP [cytosol] => ADP [cytosol] + Phosphate [cytosol] + Gly pro L [cytosol] + H [cytosol] | several | - | (oppA and oppC and oppB) or (dppD and dppC and dppB and dppA) or (oppB2 and oppA2 and oppC2) or (llmg_1461 and llmg_1458 and llmg_1459) | -
Dipeptide transport via ABC system  met ala | Met L ala L [extracellular space] + H2O [cytosol] + ATP [cytosol] => Phosphate [cytosol] + Met L ala L [cytosol] + ADP [cytosol] + H [cytosol] | several | - | (oppA and oppC and oppB) or (dppD and dppC and dppB and dppA) or (oppB2 and oppA2 and oppC2) or (llmg_1461 and llmg_1458 and llmg_1459) | -
Dipeptide transport via ABC system  gly asp | Gly asp L [extracellular space] + H2O [cytosol] + ATP [cytosol] => Phosphate [cytosol] + Gly asp L [cytosol] + ADP [cytosol] + H [cytosol] | several | - | (oppA and oppC and oppB) or (dppD and dppC and dppB and dppA) or (oppB2 and oppA2 and oppC2) or (llmg_1461 and llmg_1458 and llmg_1459) | -
Dipeptide transport via ABC system  gly glu | H2O [cytosol] + ATP [cytosol] + Gly glu L [extracellular space] => Phosphate [cytosol] + Gly glu L [cytosol] + ADP [cytosol] + H [cytosol] | several | - | (oppA and oppC and oppB) or (dppD and dppC and dppB and dppA) or (oppB2 and oppA2 and oppC2) or (llmg_1461 and llmg_1458 and llmg_1459) | -
Dipeptide transport via ABC system  gly met | H2O [cytosol] + Gly Met [extracellular space] + ATP [cytosol] => Phosphate [cytosol] + H [cytosol] + ADP [cytosol] + Gly Met [cytosol] | several | - | (oppA and oppC and oppB) or (dppD and dppC and dppB and dppA) or (oppB2 and oppA2 and oppC2) or (llmg_1461 and llmg_1458 and llmg_1459) | -
L lysine transport inout via proton symport | L_Lysine [extracellular space] + H [extracellular space] <=> H [cytosol] + L_Lysine [cytosol] | several | - | llmg_2477 or lysQ | -
glycine betaine transport via ABC system | H2O [cytosol] + ATP [cytosol] + Glycine_betaine [extracellular space] => ADP [cytosol] + Phosphate [cytosol] + Glycine_betaine [cytosol] + H [cytosol] | several | - | (busAB and busAA) or (choQ and choS) or (llmg_1457 and llmg_1458 and llmg_1459) | -
L malate transport in via proton symport | H [extracellular space] + L_Malate [extracellular space] => L_Malate [cytosol] + H [cytosol] | several | - | mleP | -
Magnesium transport in via proton symport (periplasm) | Magnesium [extracellular space] + H [extracellular space] => H [cytosol] + Magnesium [cytosol] | several | - | llmg_1016 | -
Potassium transport in via proton symport (periplasm) | Potassium [extracellular space] + H [extracellular space] => H [cytosol] + Potassium [cytosol] | several | - | kup2 | -
D mannose transport via PEPPyr PTS | Phosphoenolpyruvate [cytosol] + D_Mannose [extracellular space] => Pyruvate [cytosol] + D Mannose 6 phosphate [cytosol] | several | - | ptnD and ptnC and ptnAB and ptsI and ptsH | -
L glutamine transport via ABC system | L_Glutamine [extracellular space] + H2O [cytosol] + ATP [cytosol] => Phosphate [cytosol] + L_Glutamine [cytosol] + ADP [cytosol] + H [cytosol] | several | 3.6.3.21 | (llmg_1593 and llmg_1591) or (glnP and glnQ) | -
Sodium proton antiporter (H:NA is 2) | Sodium [cytosol] + 2 H [extracellular space] => 2 H [cytosol] + Sodium [extracellular space] | several | - | nha | -
Manganese transport in via proton symport | H [extracellular space] + Mn2 [extracellular space] => Mn2 [cytosol] + H [cytosol] | several | - | mntA or mntH | -
NMN permease | NMN [extracellular space] => NMN [cytosol] | several | - | pnuC1 | -
D sorbitol transport via PEPPyr PTS | Phosphoenolpyruvate [cytosol] + D_Sorbitol [extracellular space] => Pyruvate [cytosol] + D Sorbitol 6 phosphate [cytosol] | several | - | ptsI and ptsH | -
sulfate transport in via proton symport | H [extracellular space] + Sulfate [extracellular space] => H [cytosol] + Sulfate [cytosol] | several | - | llmg_0063 | -
Arsenate transporter | Arsenate [cytosol] => Arsenate [extracellular space] | several | - | llmg_1250 | -
Copper (Cu +1) ABC transporter (periplasm) | H2O [cytosol] + ATP [cytosol] + Cu+ [cytosol] => ADP [cytosol] + Phosphate [cytosol] + Cu+ [extracellular space] + H [cytosol] | several | 3.6.3.54 | copA | -
D galactose transport in via proton symport | H [extracellular space] + D_Galactose [extracellular space] => D_Galactose [cytosol] + H [cytosol] | several | - | galP | -
2 Aminoethyl phosphonate AEP transport via ABC system | H2O [cytosol] + ATP [cytosol] + 2 Aminoethyl phosphonate [extracellular space] => Phosphate [cytosol] + 2 Aminoethyl phosphonate [cytosol] + ADP [cytosol] + H [cytosol] | several | - | (phnB and phnD and phnC) or (llmg_0315 and phnD and phnC) | -
D alanine transport inout via proton symport | D-Alanine [extracellular space] + H [extracellular space] <=> H [cytosol] + D_Alanine [cytosol] | several | - | llmg_0375 or llmg_0376 | -
L proline transport via ABC system | L_Proline [extracellular space] + H2O [cytosol] + ATP [cytosol] => Phosphate [cytosol] + L_Proline [cytosol] + ADP [cytosol] + H [cytosol] | several | - | busAB and busAA | -
D methionine transport via ABC system | D_Methionine [extracellular space] + H2O [cytosol] + ATP [cytosol] => Phosphate [cytosol] + D_Methionine [cytosol] + ADP [cytosol] + H [cytosol] | several | - | (metN and plpA and llmg_0342) or (metN and llmg_0342 and plpC) or (metN and plpD and llmg_0342) or (metN and plpB and llmg_0342) | -
Spermidine transport out via proton antiport | Spermidine [extracellular space] + H [cytosol] => Spermidine [cytosol] + H [extracellular space] | several | - | blt | -
L-alanyl-D-glutamate transport in via proton symport (periplasm) | L-alanine-D-glutamate [extracellular space] + H [extracellular space] => H [cytosol] + L-alanine-D-glutamate [cytosol] | several | - | dtpT | -
superoxide dismutase | 2 Superoxide + 2 H => O2 + Hydrogen_peroxide | cytosol | 1.15.1.1 | sodA | -
4 aminobutyrateglutamate antiport | 4_Aminobutanoate [cytosol] + L_Glutamate [extracellular space] <=> L_Glutamate [cytosol] + 4_Aminobutanoate [extracellular space] | several | - | gadC | -
Dipeptide transport via ABC system  gly asn | Gly asn L [extracellular space] + H2O [cytosol] + ATP [cytosol] => Phosphate [cytosol] + Gly asn L [cytosol] + ADP [cytosol] + H [cytosol] | several | - | (oppA and oppC and oppB) or (dppD and dppC and dppB and dppA) or (oppB2 and oppA2 and oppC2) or (llmg_1461 and llmg_1458 and llmg_1459) | -
Dipeptide transport via ABC system  gly gln | H2O [cytosol] + Gly Gln [extracellular space] + ATP [cytosol] => ADP [cytosol] + Phosphate [cytosol] + Gly Gln [cytosol] + H [cytosol] | several | - | (oppA and oppC and oppB) or (dppD and dppC and dppB and dppA) or (oppB2 and oppA2 and oppC2) or (llmg_1461 and llmg_1458 and llmg_1459) | -
Dipeptide transport via ABC system  ala gly | L alanylglycine [extracellular space] + H2O [cytosol] + ATP [cytosol] => L alanylglycine [cytosol] + Phosphate [cytosol] + ADP [cytosol] + H [cytosol] | several | - | (oppA and oppC and oppB) or (dppD and dppC and dppB and dppA) or (oppB2 and oppA2 and oppC2) or (llmg_1461 and llmg_1458 and llmg_1459) | -
Dipeptide transport via ABC system  ala his | Ala His [extracellular space] + H2O [cytosol] + ATP [cytosol] => Ala His [cytosol] + Phosphate [cytosol] + ADP [cytosol] + H [cytosol] | several | - | (oppA and oppC and oppB) or (dppD and dppC and dppB and dppA) or (oppB2 and oppA2 and oppC2) or (llmg_1461 and llmg_1458 and llmg_1459) | -
Dipeptide transport via ABC system  ala leu | H2O [cytosol] + Ala Leu [extracellular space] + ATP [cytosol] => ADP [cytosol] + Phosphate [cytosol] + Ala Leu [cytosol] + H [cytosol] | several | - | (oppA and oppC and oppB) or (dppD and dppC and dppB and dppA) or (oppB2 and oppA2 and oppC2) or (llmg_1461 and llmg_1458 and llmg_1459) | -
Dipeptide transport via ABC system  ala thr | Ala L Thr L [extracellular space] + H2O [cytosol] + ATP [cytosol] => Phosphate [cytosol] + Ala L Thr L [cytosol] + ADP [cytosol] + H [cytosol] | several | - | (oppA and oppC and oppB) or (dppD and dppC and dppB and dppA) or (oppB2 and oppA2 and oppC2) or (llmg_1461 and llmg_1458 and llmg_1459) | -
Dipeptide transport via ABC system  ala asp | Ala L asp L [extracellular space] + H2O [cytosol] + ATP [cytosol] => Ala L asp L [cytosol] + Phosphate [cytosol] + ADP [cytosol] + H [cytosol] | several | - | (oppA and oppC and oppB) or (dppD and dppC and dppB and dppA) or (oppB2 and oppA2 and oppC2) or (llmg_1461 and llmg_1458 and llmg_1459) | -
Dipeptide transport via ABC system  ala gln | Ala Gln [extracellular space] + H2O [cytosol] + ATP [cytosol] => Ala Gln [cytosol] + Phosphate [cytosol] + ADP [cytosol] + H [cytosol] | several | - | (oppA and oppC and oppB) or (dppD and dppC and dppB and dppA) or (oppB2 and oppA2 and oppC2) or (llmg_1461 and llmg_1458 and llmg_1459) | -
Dipeptide transport via ABC system  ala glu | Ala L glu L [extracellular space] + H2O [cytosol] + ATP [cytosol] => Phosphate [cytosol] + Ala L glu L [cytosol] + ADP [cytosol] + H [cytosol] | several | - | (oppA and oppC and oppB) or (dppD and dppC and dppB and dppA) or (oppB2 and oppA2 and oppC2) or (llmg_1461 and llmg_1458 and llmg_1459) | -
Lipid A transport via ABC system (periplasm) | H2O [cytosol] + KDO(2)-lipid (A) [cytosol] + ATP [cytosol] => ADP [cytosol] + Phosphate [cytosol] + KDO(2)-lipid (A) [extracellular space] + H [cytosol] | several | - | llmg_0329 or llmg_0269 or llmg_1203 or llmg_0989 | -
trehalose transport via PEPPyr PTS | Phosphoenolpyruvate [cytosol] + Trehalose [extracellular space] => Pyruvate [cytosol] + alpha alpha Trehalose 6 phosphate [cytosol] | several | 2.7.1.69 | llmg_0454 and llmg_0453 and ptsI and ptsH | -
L alanine transport inout via proton symport | L_Alanine [extracellular space] + H [extracellular space] <=> H [cytosol] + L_Alanine [cytosol] | several | - | llmg_0375 or llmg_0376 | -
uracil transport in via proton symport | H [extracellular space] + Uracil [extracellular space] => H [cytosol] + Uracil [cytosol] | several | - | pyrP | -
N Acetyl D glucosamine transport via PEPPyr PTS | N Acetyl D glucosamine [extracellular space] + Phosphoenolpyruvate [cytosol] => Pyruvate [cytosol] + N Acetyl D glucosamine 6 phosphate [cytosol] | several | - | bglP and ptsI and ptsH | -
phosphate transport via ABC system | Phosphate [extracellular space] + H2O [cytosol] + ATP [cytosol] => 2 Phosphate [cytosol] + ADP [cytosol] + H [cytosol] | several | 3.6.3.27 | pstA and pstB and pstE and pstF and pstC and pstD | -
Glycerol 3 phosphate phosphate antiporter | Phosphate [cytosol] + sn Glycerol 3 phosphate [extracellular space] => sn Glycerol 3 phosphate [cytosol] + Phosphate [extracellular space] | several | - | glpT | -
L methionine transport via ABC system | H2O [cytosol] + L_Methionine [extracellular space] + ATP [cytosol] => Phosphate [cytosol] + L-Methionine [cytosol] + ADP [cytosol] + H [cytosol] | several | - | (metN and plpB and llmg_0342) or (metN and llmg_0342 and plpC) or (metN and plpD and llmg_0342) or (metN and plpA and llmg_0342) | -
glycine transport inout via proton symport | Glycine [extracellular space] + H [extracellular space] <=> H [cytosol] + Glycine [cytosol] | several | - | llmg_0375 or llmg_0376 | -
xanthine transport in via proton symport | Xanthine [extracellular space] + H [extracellular space] => H [cytosol] + Xanthine [cytosol] | several | - | pbuX | -
Galactitol transport via PEPPyr PTS | Phosphoenolpyruvate [cytosol] + Galactitol [extracellular space] => Pyruvate [cytosol] + Galactitol 1 phosphate [cytosol] | several | - | ptsI and ptsH | -
iron II transport via ABC system | Fe2 [extracellular space] + H2O [cytosol] + ATP [cytosol] => Phosphate [cytosol] + Fe2+ [cytosol] + ADP [cytosol] + H [cytosol] | several | - | feoB | -
hypoxanthine transport in via proton symport | H [extracellular space] + Hypoxanthine [extracellular space] => H [cytosol] + Hypoxanthine [cytosol] | several | - | pbuO | -
Biotin uptake | H [extracellular space] + Biotin [extracellular space] => Biotin [cytosol] + H [cytosol] | several | - | bioY | -
CDP ribitol phosphoribitoltransferase 25 units with ribitol P | Undecaprenyl diphospho N acetylglucosamine N acetylmannosamine glycerolphosphate + 25 CDPribitol => 25 H + undecaprenyl teichoic acid with ribitol + 25 CMP | cytosol | - | tagB and tagH and tagG | -
ammonia transport via diffusion | Ammonium [extracellular space] <=> Ammonium [cytosol] | several | - | amtB | -
L arginine transport via ABC system | H2O [cytosol] + L_Arginine [extracellular space] + ATP [cytosol] => Phosphate [cytosol] + ADP [cytosol] + H [cytosol] + L_Arginine [cytosol] | several | 3.6.3.21 | gltP and gltQ and gltS | -
Dipeptide transport via ABC system  cgly | H2O [cytosol] + ATP [cytosol] + Cys-Gly [extracellular space] => Phosphate [cytosol] + Cys-Gly [cytosol] + ADP [cytosol] + H [cytosol] | several | - | (oppA and oppC and oppB) or (dppD and dppC and dppB and dppA) or (oppB2 and oppA2 and oppC2) or (llmg_1461 and llmg_1458 and llmg_1459) | -
Nickel transport via ABC system (uptake, periplasm) | Nickel [extracellular space] + H2O [cytosol] + ATP [cytosol] => Phosphate [cytosol] + Nickel [cytosol] + ADP [cytosol] + H [cytosol] | several | 3.6.3.24 | mgtA | -
Chloride transport out via proton antiport (2:1) (periplasm) | H [cytosol] + 2 Chloride [extracellular space] => 2 Chloride [cytosol] + H [extracellular space] | several | - | llmg_1474 or eriC | -
L glutamate transport via ABC system | L_Glutamate [extracellular space] + H2O [cytosol] + ATP [cytosol] => L_Glutamate [cytosol] + Phosphate [cytosol] + ADP [cytosol] + H [cytosol] | several | 3.6.3.21 | (llmg_1593 and llmg_1591) or (gltP and gltQ) | -
putrescine transport via ABC system | H2O [cytosol] + Putrescine [extracellular space] + ATP [cytosol] => ADP [cytosol] + Phosphate [cytosol] + H [cytosol] + Putrescine [cytosol] | several | 3.6.3.31 | potD and potC and potB and potA | -
Magnesium (Mg+2) ABC transporter (ubtake, periplasm) | Magnesium [extracellular space] + H2O [cytosol] + ATP [cytosol] => Phosphate [cytosol] + ADP [cytosol] + H [cytosol] + Magnesium [cytosol] | several | 3.6.3.2 | mgtA | -
D ribose transport via ABC system | D_Ribose [extracellular space] + H2O [cytosol] + ATP [cytosol] => D_Ribose [cytosol] + Phosphate [cytosol] + ADP [cytosol] + H [cytosol] | several | 3.6.3.17 | rbsB and rbsC and rbsD | -
manganese transport via ABC system | Mn2 [extracellular space] + H2O [cytosol] + ATP [cytosol] => Mn2 [cytosol] + Phosphate [cytosol] + ADP [cytosol] + H [cytosol] | several | 3.6.3.35 | mtsC and mtsB and mtsA | -
diphosphate transport in via ABC system | Diphosphate [extracellular space] + H2O [cytosol] + ATP [cytosol] => Diphosphate [cytosol] + Phosphate [cytosol] + ADP [cytosol] + H [cytosol] | several | - | pstA and pstB and pstE and pstF and pstC and pstD | -
Copper export via ATPase | H2O [cytosol] + Cu2+ [cytosol] + ATP [cytosol] => Phosphate [cytosol] + H [cytosol] + ADP [cytosol] + Cu2+ [extracellular space] | several | 3.6.3.4 | copB | -
menaquinol oxidase 71 protons | 2 H [cytosol] + 0.5 O2 [cytosol] + Menaquinol_7 [cytosol] => Menaquinone_7 [cytosol] + H2O [cytosol] + 2 H [extracellular space] | several | - | cydA and cydB and cydC and cydD | - Closed in the default model.
choline transport via ABC system | Choline [extracellular space] + H2O [cytosol] + ATP [cytosol] => Phosphate [cytosol] + Choline [cytosol] + ADP [cytosol] + H [cytosol] | several | - | choQ and choS | -
cellobiose transport via PEPPyr PTS | Phosphoenolpyruvate [cytosol] + cellobiose [extracellular space] => Pyruvate [cytosol] + 6 Phospho beta D glucosyl 1 4 D glucose [cytosol] | several | - | (ptcA and ptcB and llmg_1244 and ptsI and ptsH) or (ptcA and ptcB and celB and ptsI and ptsH) or (ptcC and ptcA and ptcB and ptsI and ptsH) | -
D fructose transport via PEPPyr PTS | D_Fructose [extracellular space] + Phosphoenolpyruvate [cytosol] => D Fructose 1 phosphate [cytosol] + Pyruvate [cytosol] | several | - | (ptnD and ptnC and ptnAB and ptsI and ptsH) or (fruA and ptsI and ptsH) | -
guanine transport in via proton symport | H [extracellular space] + Guanine [extracellular space] => Guanine [cytosol] + H [cytosol] | several | - | pbuO | -
L-alanyl-L-glutamate transport in via proton symport (periplasm) | L-alanine-L-glutamate [extracellular space] + H [extracellular space] => H [cytosol] + L-alanine-L-glutamate [cytosol] | several | - | dtpT | -
ferrichrome transport via ABC system | H2O [cytosol] + ATP [cytosol] + Fe3 [extracellular space] => Phosphate [cytosol] + Fe3 [cytosol] + ADP [cytosol] + H [cytosol] | several | 3.6.3.30 | fhuD and fhuG and fhuB and fhuC | -
Penicillin acylase | H2O + H + Penicillin => 6 Aminopenicillanate + Formate | cytosol | - | pacA | -
Oxalate:Formate antiporter (periplasm) | Formate [cytosol] + Oxalate [extracellular space] <=> Formate [extracellular space] + Oxalate [cytosol] | several | - | oxlT | -
D serine transport inout via proton symport | H [extracellular space] + D_Serine [extracellular space] <=> D_Serine [cytosol] + H [cytosol] | several | - | llmg_0375 or llmg_0376 | -
Calcium transport via ABC system | H2O [cytosol] + Calcium [extracellular space] + ATP [cytosol] => ADP [cytosol] + Phosphate [cytosol] + H [cytosol] + Calcium [cytosol] | several | 3.6.3.8 | llmg_1086 | -
Calcium efflux  via ABC system | H2O [cytosol] + ATP [cytosol] + Calcium [cytosol] => Phosphate [cytosol] + Calcium [extracellular space] + ADP [cytosol] + H [cytosol] | several | 3.6.3.8 | pacL | -
zinc transport in via ABC system | Zinc [extracellular space] + H2O [cytosol] + ATP [cytosol] => Zinc [cytosol] + Phosphate [cytosol] + ADP [cytosol] + H [cytosol] | several | 3.6.3.5 | zitS and zitP and zitQ | -
Zinc transport out via antiport | Potassium [extracellular space] + Zinc [cytosol] + H [extracellular space] => Zinc [extracellular space] + Potassium [cytosol] + H [cytosol] | several | - | llmg_0887 or llmg_1056 or llmg_0322 | -
CD2abc2 | H2O [cytosol] + Cadmium [extracellular space] + ATP [cytosol] => Phosphate [cytosol] + Cadmium [cytosol] + ADP [cytosol] + H [cytosol] | several | 3.6.3.46 | llmg_0690 | -
Cadmium transport out via ABC system | H2O [cytosol] + ATP [cytosol] + Cadmium [cytosol] => ADP [cytosol] + Phosphate [cytosol] + Cadmium [extracellular space] + H [cytosol] | several | 3.6.3.46, 3.6.3.3 | llmg_0690 | -
Cadminum transport out via antiport | Potassium [extracellular space] + Cadmium [cytosol] + H [extracellular space] => Potassium [cytosol] + Cadmium [extracellular space] + H [cytosol] | several | - | llmg_0887 or llmg_1056 or llmg_0322 | -

Subsystem: Transport